Glycolysis / Gluconeogenesis in an organism or community that the file does not name
Subsystem of SRR9274945.asm1 (Gibbons-Lab/2021_microbiome_course_data), a genome-scale metabolic model of an organism or community that the file does not name. It holds 25 reactions and 27 genes.
The model file names no subsystems; reactions are grouped by the subsystem or pathway that their identifiers have in BiGG, VMH, KEGG or MetaCyc, so a group may be only a fragment of its pathway.

1. Alcohol dehydrogenase (ethanol, NADP) (ALCD2y), EC 1.1.1.1, 1.1.1.184, 1.1.1.2, 1.1.1.21, 1.1.1.71
   Ethanol + NADP+ ⇌ Acetaldehyde + H+ + NADPH  (cytosol)
   Genes: k141_16_163 or k141_5_8

2. Enolase (ENO), EC 4.2.1.11
   D-Glycerate 2-phosphate ⇌ H2O + Phosphoenolpyruvate  (cytosol)
   Genes: k141_16_10

3. Pyruvate kinase (PYK), EC 2.7.1.40
   ADP + H+ + Phosphoenolpyruvate → ATP + Pyruvate  (cytosol)
   Genes: k141_4_55

4. L-lactate dehydrogenase (LDH_L), EC 1.1.1.27
   L-Lactate + NAD+ ⇌ H+ + NADH + Pyruvate  (cytosol)
   Genes: k141_20_111

5. Pyruvate dehydrogenase (PDH), EC 1.2.1.51, 1.2.4.1, 1.8.1.4, 2.3.1.12
   CoA + NAD+ + Pyruvate → Acetyl-CoA + CO2 + NADH  (cytosol)
   Genes: k141_20_350

6. Phosphoenolpyruvate synthase (PPS), EC 2.7.9.2
   ATP + H2O + Pyruvate → AMP + 2 H+ + Phosphoenolpyruvate + Phosphate  (cytosol)
   Genes: k141_22_16

7. Fructose-bisphosphate aldolase (FBA), EC 4.1.2.13
   D-Fructose 1,6-bisphosphate ⇌ Dihydroxyacetone phosphate + Glyceraldehyde 3-phosphate  (cytosol)
   Genes: k141_10_73

8. Triose-phosphate isomerase (TPI), EC 5.3.1.1
   Dihydroxyacetone phosphate ⇌ Glyceraldehyde 3-phosphate  (cytosol)
   Genes: k141_13_41 or k141_13_42

9. Glyceraldehyde-3-phosphate dehydrogenase (GAPD), EC 1.2.1.12, 1.2.1.59
   Glyceraldehyde 3-phosphate + NAD+ + Phosphate ⇌ 3-Phospho-D-glyceroyl phosphate + H+ + NADH  (cytosol)
   Genes: k141_20_148

10. Glyceraldehyde-3-phosphate dehydrogenase (NAD(P)+) (phosphorylating) (GAPDi_nadp), EC 1.2.1.13, 1.2.1.59
   3-Phospho-D-glyceroyl phosphate + H+ + NADPH → Glyceraldehyde 3-phosphate + NADP+ + Phosphate  (cytosol)
   Genes: k141_20_148

11. Phosphoglycerate kinase (PGK), EC 2.7.2.3
   3-Phospho-D-glycerate + ATP ⇌ 3-Phospho-D-glyceroyl phosphate + ADP  (cytosol)
   Genes: k141_13_41

12. Fructose-bisphosphatase (FBP), EC 3.1.3.11
   D-Fructose 1,6-bisphosphate + H2O → D-Fructose 6-phosphate + Phosphate  (cytosol)
   Genes: k141_16_128 or k141_20_300

13. Glucose 6 phosphate isomerase (G6PI3), EC 5.3.1.9
   Beta D glucose 6 phosphate ⇌ D-Fructose 6-phosphate  (cytosol)
   Genes: k141_16_438

14. Glucose-6-phosphate isomerase (PGI), EC 5.3.1.9
   D-Glucose 6-phosphate ⇌ D-Fructose 6-phosphate  (cytosol)
   Genes: k141_16_438

15. Glucose-6-phosphateisomerase,glycosome (PGI1c)
   Alpha-D-glucose 6 phosphate ⇌ D-Fructose 6-phosphate  (cytosol)
   Genes: k141_16_438

16. Glucose-1-phosphatase (G1PP), EC 3.1.3.10
   D-Glucose 1-phosphate + H2O → D-Glucose + Phosphate  (cytosol)
   Genes: k141_20_300 or k141_20_381

17. Hexokinase (D-glucose:ATP) (HEX1), EC 2.7.1.1, 2.7.1.2
   ATP + D-Glucose → ADP + D-Glucose 6-phosphate + H+  (cytosol)
   Genes: k141_16_355 or k141_20_132 or k141_20_337 or k141_6_47

18. Glucose-6-phosphate phosphatase (G6PP), EC 3.1.3.58, 3.1.3.9
   D-Glucose 6-phosphate + H2O → D-Glucose + Phosphate  (cytosol)
   Genes: k141_16_222 or k141_20_337 or k141_20_381

19. Glucose-1-phosphatase (G1PPpp), EC 3.1.3.10
   D-Glucose 1-phosphate + H2O → D-Glucose + Phosphate  (periplasm)
   Genes: k141_8_26

20. Glycine-cleavage complex (GCCc), EC 1.8.1.4
   Dihydrolipolprotein H2S2X + NAD+ → H+ + Lipoylprotein S2X + NADH  (cytosol)
   Genes: k141_20_350 or k141_7_29

21. Glucose-1-phosphate adenylyltransferase (GLGC), EC 2.7.7.27
   ATP + D-Glucose 1-phosphate + H+ → ADPglucose + Diphosphate  (cytosol)
   Genes: k141_13_166

22. Glucokinase/hexokinase (glc-A) (GLUKA_1)
   ATP + Alpha D-glucose → ADP + Alpha-D-glucose 6 phosphate + H+  (cytosol)
   Genes: k141_16_355

23. Phosphoglycerate mutase (PGM), EC 5.4.2.1, 5.4.2.11, 5.4.2.12
   D-Glycerate 2-phosphate ⇌ 3-Phospho-D-glycerate  (cytosol)
   Genes: k141_13_185 or k141_16_292

24. 1,4-alpha-glucan branching enzyme (glycogen -> bglycogen) (GLBRAN2), EC 2.4.1.18
   Glycogen C6H10O5 → Branching glycogen  (cytosol)
   Genes: k141_4_67

25. Glycogen debranching enzyme (bglycogen -> glycogen) (GLDBRAN2), EC 2.4.1.18
   Branching glycogen → Glycogen C6H10O5  (cytosol)
   Genes: k141_4_50